Gut microbiome atlas model msp_0105: Fructose and mannose metabolism
Organism: Ruminococcus sp. CAG:177 (metagenomic species pangenome msp_0105)
14 reactions.
The model file names no subsystems; reactions are grouped by the subsystem or pathway that their identifiers have in BiGG, VMH, KEGG or MetaCyc, so a group may be only a fragment of its pathway.

- L-Rhamnose <-> L-Rhamnulose in the cytosol. L-Rhamnose ketol-isomerase (EC 5.3.1.14), no gene assigned.
- ATP + L-Rhamnulose <-> ADP + L-Rhamnulose 1-phosphate in the cytosol. ATP:L-rhamnulose 1-phosphotransferase (EC 2.7.1.5), no gene assigned.
- L-Rhamnulose 1-phosphate <-> Glycerone-phosphate + L-Lactaldehyde in the cytosol. L-Rhamnulose-1-phosphate lactaldehyde-lyase (EC 4.1.2.19), no gene assigned.
- L-Fuculose1-phosphate <-> Glycerone-phosphate + L-Lactaldehyde in the cytosol. L-Fuculose-1-phosphate lactaldehyde-lyase (EC 4.1.2.17), no gene assigned.
- L-Fucose <-> L-Fuculose in the cytosol. L-Fucose ketol-isomerase (EC 5.3.1.25), no gene assigned.
- ATP + L-Fuculose -> ADP + L-Fuculose1-phosphate in the cytosol. ATP:L-fuculose 1-phosphotransferase (EC 2.7.1.51), no gene assigned.
- H+ + D-Mannose + Protein N-pros-phosphohistidine -> D-mannose-6-phosphate + Protein histidine in the cytosol. Protein-N(pai)-phosphohistidine:sugar N(pai)-phosphotransferase (EC 2.7.1.69), no gene assigned.
- D-mannose-6-phosphate <-> D-Mannose1-phosphate in the cytosol. D-Mannose 6-phosphate 1,6-phosphomutase (EC 5.4.2.8), no gene assigned.
- GTP + D-Mannose1-phosphate <-> PPi + GDP-mannose in the cytosol. GTP:alpha-D-mannose-1-phosphate guanylyltransferase (EC 2.7.7.13), no gene assigned.
- H+ + D-Mannitol + Protein N-pros-phosphohistidine -> D-mannitol-1-phosphate + Protein histidine in the cytosol. Protein-N(pai)-phosphohistidine:sugar N(pai)-phosphotransferase (EC 2.7.1.69), no gene assigned.
- H+ + D-Fructose + Protein N-pros-phosphohistidine -> D-fructose-1-phosphate + Protein histidine in the cytosol. Protein-N(pai)-phosphohistidine:sugar N(pai)-phosphotransferase (EC 2.7.1.69), no gene assigned.
- D-fructose-1-phosphate -> Glycerone-phosphate + D-Glyceraldehyde in the cytosol. D-Fructose 1-phosphate D-glyceraldehyde-3-phosphate-lyase (EC 4.1.2.13), no gene assigned.
- NADH + H+ + GDP-4-dehydro-D-rhamnose -> NAD + GDP-D-rhamnose in the cytosol. GDP-6-deoxy-D-mannose:NAD+ 4-oxidoreductase (EC 1.1.1.187, 1.1.1.281), no gene assigned.
- NADP + GDP-D-rhamnose <-> NADPH + H+ + GDP-4-dehydro-D-rhamnose in the cytosol. GDP-6-deoxy-D-mannose:NADP+ 4-oxidoreductase (EC 1.1.1.187, 1.1.1.281), no gene assigned.